# Cardiolipin Biosynthesis CL(12:0(3-OH)/15:0cycw5/12:0(3-OH)/15:0cycw5) (SMP0671741)

Organism: Escherichia coli DORA_B_14
Category: Metabolite Pathway / Metabolic
Propagated by homology from SMP0641376

## Summary
Phospholipids are membrane components in E. coli. The major phospholipids of E. coli are phosphatidylethanolamine, phosphatidylglycerol, and cardiolipin. All phospholipids contain sn-glycerol-3-phosphate esterified with fatty acids at the sn-1 and sn-2 positions. The reaction starts from a glycerone phosphate (dihydroxyacetone phosphate) produced in glycolysis. The glycerone phosphate is transformed into an sn-glycerol 3-phosphate (glycerol 3 phosphate) by NADPH-driven glycerol-3-phosphate dehydrogenase. sn-Glycerol 3-phosphate is transformed to a 1-acyl-sn-glycerol 3-phosphate (lysophosphatidic acid). This can be achieved by an sn-glycerol-3-phosphate acyltransferase that interacts either with a long-chain acyl-CoA or with an acyl-[acp]. The 1-acyl-sn-glycerol 3-phosphate is transformed into a 1,2-diacyl-sn-glycerol 3-phosphate (phosphatidic acid) through a 1-acylglycerol-3-phosphate O-acyltransferase. This compound is then converted into a CPD-diacylglycerol through a CTP phosphatidate cytididyltransferase. CPD-diacylglycerol can be transformed either into an L-1-phosphatidylserine or an L-1-phosphatidylglycerol-phosphate through a phosphatidylserine synthase or a phosphatidylglycerophosphate synthase, respectively. The L-1-phosphatidylserine transforms into L-1-phosphatidylethanolamine through a phosphatidylserine decarboxylase. On the other hand, L-1-phosphatidylglycerol-phosphate gets transformed into an L-1-phosphatidyl-glycerol through a phosphatidylglycerophosphatase. These 2 products combine to produce a cardiolipin and an ethanolamine. The L-1 phosphatidyl-glycerol can also interact with cardiolipin synthase resulting in a glycerol and a cardiolipin.

## References
PMID 8041620, PMID 9278503, PMID 16738553, PMID 10074094, PMID 6251087, PMID 6997313, PMID 1557036, PMID 2995358, PMID 2002065, PMID 9205837, PMID 3042771, PMID 7610040, PMID 2846511, PMID 8940025, PMID 9097039, PMID 2846510, PMID 8905232